One subsystem of AGORA2 Romboutsia nov ERR1022465, a genome-scale metabolic model of Romboutsia nov ERR1022465, version 2.01: 4 reactions and 4 genes.

1. D-Fructose 1-Phosphate D-Glyceraldehyde-3-Phosphate-Lyase, EC 4.1.2.13
   D-Fructose 1-phosphate <-> Dihydroxyacetone phosphate + D-Glyceraldehyde  (cytosol)
   Genes: ERR1022465.contigs.RAST.CDS.1938

2. L-fucose isomerase, EC 5.3.1.25
   L-fucose <-> L-fuculose  (cytosol)
   Genes: ERR1022465.contigs.RAST.CDS.2750

3. L-fuculokinase, EC 2.7.1.51
   ATP + L-fuculose -> ADP + L-Fuculose 1-phosphate + proton  (cytosol)
   Genes: ERR1022465.contigs.RAST.CDS.2751

4. Phosphomannomutase, EC 5.4.2.8
   D-Mannose 1-phosphate <-> D-Mannose 6-phosphate  (cytosol)
   Genes: ERR1022465.contigs.RAST.CDS.69

Subsystem: Fructose and mannose metabolism